Transport, extracellular in Bacteroides graminisolvens DSM 19988 JCM 15093
Subsystem of EMBL GEMs Bacteroides graminisolvens DSM 19988 JCM 15093, a genome-scale metabolic model of Bacteroides graminisolvens DSM 19988 JCM 15093. It holds 33 reactions and 21 genes.
The model file names no subsystems; reactions are grouped by the subsystem or pathway that their identifiers have in BiGG, VMH, KEGG or MetaCyc, so a group may be only a fragment of its pathway.

1. Acetaldehyde reversible transport (ACALDt)
   Acetaldehyde [extracellular space] ⇌ Acetaldehyde [cytosol]
   Genes: none (spontaneous)

2. Adenine transport in via proton symport (ADEt2)
   Adenine [extracellular space] + H+ [extracellular space] → Adenine [cytosol] + H+ [cytosol]
   Genes: WP_024996871.1

3. L alanine reversible transport via proton symport (ALAt2r)
   L-Alanine [extracellular space] + H+ [extracellular space] ⇌ L-Alanine [cytosol] + H+ [cytosol]
   Genes: WP_027317879.1

4. Alanine-Sodium symporter (ALAt4)
   L-Alanine [extracellular space] + Sodium [extracellular space] → L-Alanine [cytosol] + Sodium [cytosol]
   Genes: WP_027317879.1

5. Choline transport via proton symport (CHLt2)
   Choline [extracellular space] + H+ [extracellular space] ⇌ Choline [cytosol] + H+ [cytosol]

6. CO2 transporter via diffusion (CO2t)
   CO2 [extracellular space] ⇌ CO2 [cytosol]
   Genes: none (spontaneous)

7. Deoxyadenosine transport in via proton symport (DADNt2)
   Deoxyadenosine [extracellular space] + H+ [extracellular space] → Deoxyadenosine [cytosol] + H+ [cytosol]
   Genes: WP_024996250.1

8. Deoxycytidine transport in via proton symport (DCYTt2)
   Deoxycytidine [extracellular space] + H+ [extracellular space] → Deoxycytidine [cytosol] + H+ [cytosol]
   Genes: WP_024996250.1

9. Deoxyguanosine transport in via proton symport (DGSNt2)
   Deoxyguanosine [extracellular space] + H+ [extracellular space] → Deoxyguanosine [cytosol] + H+ [cytosol]
   Genes: WP_024996250.1

10. Deoxyinosine transport in via proton symport (DINSt2)
   Deoxyinosine [extracellular space] + H+ [extracellular space] → Deoxyinosine [cytosol] + H+ [cytosol]
   Genes: WP_024996250.1

11. Deoxyuridine transport in via proton symport (DURIt2)
   Deoxyuridine [extracellular space] + H+ [extracellular space] → Deoxyuridine [cytosol] + H+ [cytosol]
   Genes: WP_024996250.1

12. L-fucose transport via proton symport (FUCt)
   L-Fucose [extracellular space] + H+ [extracellular space] ⇌ L-Fucose [cytosol] + H+ [cytosol]
   Genes: WP_024996367.1

13. D-glucose transport in via proton symport (GLCt2)
   D-Glucose [extracellular space] + H+ [extracellular space] → D-Glucose [cytosol] + H+ [cytosol]
   Genes: WP_024996700.1

14. Glycolate transport via proton symport, reversible (GLYCLTt2r)
   Glycolate [extracellular space] + H+ [extracellular space] ⇌ Glycolate [cytosol] + H+ [cytosol]

15. Glycine reversible transport via proton symport (GLYt2r)
   Glycine [extracellular space] + H+ [extracellular space] ⇌ Glycine [cytosol] + H+ [cytosol]
   Genes: WP_027317879.1

16. Guanosine transport in via proton symport (GSNt2)
   Guanosine [extracellular space] + H+ [extracellular space] → Guanosine [cytosol] + H+ [cytosol]
   Genes: WP_024996250.1

17. Guanine reversible transport via proton symport (GUAt2r)
   Guanine [extracellular space] + H+ [extracellular space] → Guanine [cytosol] + H+ [cytosol]
   Genes: WP_024996871.1 or WP_024997750.1

18. H2O transport via diffusion (H2Ot)
   H2O [extracellular space] ⇌ H2O [cytosol]
   Genes: none (spontaneous)

19. H2St
   Hydrogen sulfide [extracellular space] ⇌ Hydrogen sulfide [cytosol]
   Genes: none (spontaneous)

20. Hypoxanthine reversible transport via proton symport (HXANt2r)
   H+ [extracellular space] + Hypoxanthine [extracellular space] → H+ [cytosol] + Hypoxanthine [cytosol]
   Genes: WP_024997750.1

21. Potassium reversible transport  via proton symport (Kt2r)
   H+ [extracellular space] + Potassium [extracellular space] → H+ [cytosol] + Potassium [cytosol]
   Genes: WP_024996497.1 or WP_027317886.1 or WP_034781586.1 or WP_051260505.1 or (WP_027317882.1 and WP_027317886.1)

22. Lactose transport via proton symport (LCTSt)
   H+ [extracellular space] + Lactose [extracellular space] ⇌ H+ [cytosol] + Lactose [cytosol]

23. Sodium proton antiporter  HNA is 11 (NAt3_1)
   Sodium [cytosol] + H+ [extracellular space] → H+ [cytosol] + Sodium [extracellular space]
   Genes: WP_024996501.1 or WP_024997271.1 or WP_024997327.1 or WP_034782526.1

24. Ammonia reversible transport (NH4t)
   Ammonium [extracellular space] ⇌ Ammonium [cytosol]
   Genes: WP_024996185.1 or WP_027318305.1 (can also be spontaneous)

25. NO transport (diffusion) (NOt)
   Nitric oxide [extracellular space] ⇌ Nitric oxide [cytosol]

26. O2 transport  diffusion (O2t)
   O2 [extracellular space] ⇌ O2 [cytosol]
   Genes: none (spontaneous)

27. Phosphate reversible transport via symport (PIt2r)
   H+ [extracellular space] + Phosphate [extracellular space] ⇌ H+ [cytosol] + Phosphate [cytosol]
   Genes: WP_024995711.1

28. L proline reversible transport via proton symport (PROt2r)
   H+ [extracellular space] + L-Proline [extracellular space] ⇌ H+ [cytosol] + L-Proline [cytosol]
   Genes: WP_024996756.1

29. Putrescine/ornithine antiporter (PTRCORNt7)
   Ornithine [cytosol] + Putrescine [extracellular space] ⇌ Putrescine [cytosol] + Ornithine [extracellular space]
   Genes: WP_027317807.1

30. Spermidine transport out via proton antiport (SPMDt3)
   Spermidine [cytosol] + H+ [extracellular space] → H+ [cytosol] + Spermidine [extracellular space]

31. Uracil transport via facilated diffusion (URAt)
   Uracil [extracellular space] ⇌ Uracil [cytosol]
   Genes: WP_024996997.1

32. Uridine transport in via proton symport (URIt2)
   H+ [extracellular space] + Uridine [extracellular space] → H+ [cytosol] + Uridine [cytosol]
   Genes: WP_024996250.1

33. Xanthosine transport in via proton symport (XTSNt2)
   H+ [extracellular space] + Xanthosine [extracellular space] ⇌ H+ [cytosol] + Xanthosine [cytosol]
   Genes: WP_024996250.1

Genes: WP_024996871.1, WP_027317879.1, WP_024996250.1, WP_024996367.1, WP_024996700.1, WP_024997750.1, WP_024996497.1, WP_027317886.1, WP_034781586.1, WP_051260505.1, WP_027317882.1, WP_024996501.1, WP_024997271.1, WP_024997327.1, WP_034782526.1, WP_024996185.1, WP_027318305.1, WP_024995711.1, WP_024996756.1, WP_027317807.1, WP_024996997.1